SRR9274774.asm1 (Gibbons-Lab/2021_microbiome_course_data): Cysteine Metabolism
Organism: an organism or community that the file does not name
14 reactions and 12 genes.
The model file names no subsystems; reactions are grouped by the subsystem or pathway that their identifiers have in BiGG, VMH, KEGG or MetaCyc, so a group may be only a fragment of its pathway.

1. 3-sulfino-alanine transaminase (irreversible) (3SALATAi), EC 2.6.1.1
   3-Sulfino-L-alanine + 2-Oxoglutarate + H+ ⇌ 3-Sulfinopyruvate + L-Glutamate  (cytosol)
   Genes: k141_55_31

2. Alanyl aminopeptidase (cys-gly) (AMPTASECG), EC 3.4.11.1, 3.4.11.2, 3.4.11.23, 3.4.13.-, 3.4.13.18
   Cys Gly + H2O → L-Cysteine + Glycine  (cytosol)
   Genes: k141_24_100 or k141_52_6

3. Cysteine Desulfhydrase (CYSDS), EC 4.4.1.1, 4.4.1.28, 4.4.1.8
   L-Cysteine + H2O → Hydrogen sulfide + Ammonium + Pyruvate  (cytosol)
   Genes: k141_35_232 or k141_35_250 or k141_9_14

4. Cysteine synthase (CYSS), EC 2.5.1.47, 2.5.1.65
   O-Acetyl-L-serine + Hydrogen sulfide → Acetate + L-Cysteine + H+  (cytosol)
   Genes: k141_35_231 or k141_35_350

5. Cysteine desulfurase (CYSDSF)
   L-Cysteine ⇌ L-Alanine + Sulfur  (cytosol)
   Genes: k141_41_114

6. Cysteine transaminase (CYSTA), EC 2.6.1.1, 2.6.1.3
   2-Oxoglutarate + L-Cysteine → L-Glutamate + Mercaptopyruvate  (cytosol)
   Genes: k141_53_33 or k141_55_31

7. Cysteine synthase (CYSS_2), EC 2.5.1.47, 2.5.1.65
   O-Acetyl-L-serine + Hydrogen sulfide → Acetate + L-Cysteine + H+  (cytosol)
   Genes: k141_35_231

8. ASPA2
   3-Sulfino-L-alanine + 2-Oxoglutarate + H+ → 3-Sulfinopyruvate + L-Glutamate  (cytosol)
   Genes: k141_55_31

9. Phosphoadenylyl-sulfate reductase (thioredoxin) (PAPSR), EC 1.8.4.8
   3'-Phosphoadenylyl sulfate + Reduced thioredoxin → 2 H+ + Adenosine 3',5'-bisphosphate + Sulfite + Oxidized thioredoxin  (cytosol)
   Genes: k141_28_14

10. Sulfite reductase (NADPH2) (SULR), EC 1.8.1.2
   5 H+ + 3 Nicotinamide adenine dinucleotide phosphate - reduced + Sulfite → 3 H2O + Hydrogen sulfide + 3 Nicotinamide adenine dinucleotide phosphate  (cytosol)

11. Serine O-acetyltransferase (SERAT), EC 2.3.1.30
   Acetyl-CoA + L-Serine ⇌ O-Acetyl-L-serine + Coenzyme A  (cytosol)
   Genes: k141_24_144

12. Cysteine synthase  Thiosulfate (AHSERL4), EC 2.5.1.47, 2.5.1.49, 4.2.99.8
   O-Acetyl-L-serine + Reduced thioredoxin + Thiosulfate → Acetate + L-Cysteine + H+ + Sulfite + Oxidized thioredoxin  (cytosol)
   Genes: k141_35_231 or k141_35_350

13. O-acetyl-L-serine sulfhydrylase (SLCYSS), EC 2.5.1.47
   O-Acetyl-L-serine + Thiosulfate → Acetate + S-Sulfo-L-cysteine  (cytosol)
   Genes: k141_35_231 or k141_35_250

14. S-sulfo-L-cysteine sulfite lyase (SCYSSL)
   2 Reduced glutathione + S-Sulfo-L-cysteine → L-Cysteine + Oxidized glutathione + H+ + Sulfite  (cytosol)